even iso-branched-chain fatty acid biosynthesis in an organism or community that the file does not name
Subsystem of C_beijerinckii_13821 (DriesClose/Validation-PaRMMoSaHN), a genome-scale metabolic model of an organism or community that the file does not name. It holds 71 reactions and 15 genes.

reaction | equation | compartment | EC | gene rule | PMID
L-Leucine:2-oxoglutarate aminotransferase | 2-Oxoglutarate + L-Leucine <=> L-Glutamate + 4MOP | cytosol | 2.6.1.42 | EGBHEG_18735 | -
L-Valine:2-oxoglutarate aminotransferase | 2-Oxoglutarate + L-Valine <=> L-Glutamate + 3-Methyl-2-oxobutanoate | cytosol | 2.6.1.42 | EGBHEG_18735 | -
L-Isoleucine:2-oxoglutarate aminotransferase | 2-Oxoglutarate + L-Isoleucine <=> L-Glutamate + 3MOP | cytosol | 2.6.1.42 | EGBHEG_18735 | -
(S)-3-methyl-2-oxopentanoate:NAD+ 2-oxidoreductase (CoA-methylbutanoylating) | NAD + CoA + 3MOP => CO2 + NADH + 2-Methylbutyryl-CoA | cytosol | 1.2.1.25 | - | -
3-methyl-2-oxobutanoate:NAD+ oxidoreductase (CoA-mehtylpropanoylating) | NAD + CoA + 3-Methyl-2-oxobutanoate => CO2 + NADH + Isobutyryl-CoA | cytosol | 1.2.1.25 | - | -
4-methyl-2-oxopentanoate:NAD+ oxidoreductase (CoA-mehtylpropanoylating) | NAD + CoA + 4MOP => CO2 + NADH + Isovaleryl-CoA | cytosol | 1.2.1.25 | - | -
Dodecanoyl-[acyl-carrier protein]:malonyl-CoA C-acyltransferase(decarboxylating, oxoacyl- and enoyl-reducing) | H+ + NADH + (2E)-Dodecenoyl-[acp] => NAD + Dodecanoyl-ACP | cytosol | 1.3.1.9 | EGBHEG_01665 or EGBHEG_01720 | -
dodecanoyl-[acyl-carrier-protein]:malonyl-[acyl-carrier-protein] C-acyltransferase (decarboxylating) | H+ + Dodecanoyl-ACP + Malonyl-acyl-carrierprotein- => CO2 + 3-oxotetradecanoyl-acp + ACP | cytosol | 2.3.1.179, 2.3.1.41 | EGBHEG_01720 or EGBHEG_11405 or EGBHEG_18875 or EGBHEG_18895 or EGBHEG_25505 or EGBHEG_25510 or EGBHEG_25580 | -
(3R)-3-Hydroxytetradecanoyl-[acyl-carrier-protein]:NADP+ oxidoreductase | NADP + HMA <=> H+ + NADPH + 3-oxotetradecanoyl-acp | cytosol | 2.3.1.86 | EGBHEG_01720 or EGBHEG_12445 or EGBHEG_14800 | -
Dodecanoyl-[acyl-carrier-protein] hydrolase | H2O + Dodecanoyl-ACP => H+ + ACP + ddca | cytosol | 3.1.2.21 | EGBHEG_07090 or EGBHEG_20760 | -
(3R)-3-Hydroxybutanoyl-[acyl-carrier-protein] hydro-lyase | (R)-3-Hydroxybutanoyl-[acyl-carrier protein] => H2O + But-2-enoyl-[acyl-carrier protein] | cytosol | 4.2.1.59, 4.2.1.58, 4.2.1.60, 4.2.1.61 | EGBHEG_18905 | -
Butyryl-[acyl-carrier protein]:malonyl-CoA C-acyltransferase(decarboxylating, oxoacyl- and enoyl-reducing) | H+ + NADH + But-2-enoyl-[acyl-carrier protein] => NAD + Butyryl-ACP | cytosol | 1.3.1.9 | EGBHEG_01665 or EGBHEG_01720 | -
butyryl-[acyl-carrier protein]:malonyl-[acyl-carrier-protein] C-acyltransferase (decarboxylating) | H+ + Butyryl-ACP + Malonyl-acyl-carrierprotein- => CO2 + 3-Oxohexanoyl-[acp] + ACP | cytosol | 2.3.1.179, 2.3.1.41 | EGBHEG_01720 or EGBHEG_11405 or EGBHEG_18875 or EGBHEG_18895 or EGBHEG_25505 or EGBHEG_25510 or EGBHEG_25580 | -
(3R)-3-Hydroxyhexanoyl-[acyl-carrier-protein]:NADP+ oxidoreductase | NADP + D-3-Hydroxyhexanoyl-[acp] <=> H+ + NADPH + 3-Oxohexanoyl-[acp] | cytosol | 2.3.1.86 | EGBHEG_01720 or EGBHEG_12445 or EGBHEG_14800 | -
Butyryl-[acyl-carrier protein]:malonyl-CoA C-acyltransferase(decarboxylating, oxoacyl- and enoyl-reducing and thioester-hydrolysing) | H+ + NADPH + But-2-enoyl-[acyl-carrier protein] => NADP + Butyryl-ACP | cytosol | 1.3.1.104, 1.3.1.10 | EGBHEG_12445 or EGBHEG_18890 | -
3-hydroxyacyl-[acyl-carrier-protein] dehydratase (n-C4:0) | (R)-3-Hydroxyacyl-[acyl-carrier protein] <=> H2O + But-2-enoyl-[acyl-carrier protein] | cytosol | 4.2.1.59, 4.2.1.58, 4.2.1.60, 4.2.1.61 | EGBHEG_18905 | -
(3R)-3-Hydroxybutanoyl-[acyl-carrier-protein] hydro-lyase | D-3-Hydroxyhexanoyl-[acp] <=> H2O + (2E)-Hexenoyl-[acp] | cytosol | 2.3.1.86 | EGBHEG_01720 or EGBHEG_18905 | -
Hexanoyl-[acyl-carrier protein]:malonyl-CoA C-acyltransferase(decarboxylating, oxoacyl- and enoyl-reducing) | H+ + NADH + (2E)-Hexenoyl-[acp] => NAD + Hexanoyl-ACP | cytosol | 1.3.1.9 | EGBHEG_01665 or EGBHEG_01720 | -
hexanoyl-[acyl-carrier protein]:malonyl-[acyl-carrier-protein] C-acyltransferase (decarboxylating) | H+ + Hexanoyl-ACP + Malonyl-acyl-carrierprotein- => CO2 + 3-oxooctanoyl-acp + ACP | cytosol | 2.3.1.179, 2.3.1.41 | EGBHEG_01720 or EGBHEG_11405 or EGBHEG_18875 or EGBHEG_18895 or EGBHEG_25505 or EGBHEG_25510 or EGBHEG_25580 | -
(3R)-3-Hydroxyoctanoyl-[acyl-carrier-protein]:NADP+ oxidoreductase | NADP + (R)-3-Hydroxyoctanoyl-[acyl-carrier protein] <=> H+ + NADPH + 3-oxooctanoyl-acp | cytosol | 2.3.1.86 | EGBHEG_01720 or EGBHEG_12445 or EGBHEG_14800 | -
Hexanoyl-[acyl-carrier protein]:oxoacyl- and enoyl-reducing and thioester-hydrolysing) | H+ + NADPH + (2E)-Hexenoyl-[acp] => NADP + Hexanoyl-ACP | cytosol | 2.3.1.86, 2.3.1.85 | EGBHEG_01720 or EGBHEG_12445 or EGBHEG_18890 | -
(3R)-3-Hydroxypalmitoyl-[acyl-carrier-protein] hydro-lyase | R-3-hydroxypalmitoyl-acyl-carrierprotein- <=> H2O + (2E)-Hexadecenoyl-[acp] | cytosol | 2.3.1.86 | EGBHEG_01720 or EGBHEG_18905 | -
Hexadecanoyl-[acyl-carrier protein]:malonyl-CoA C-acyltransferase(decarboxylating, oxoacyl- and enoyl-reducing) | H+ + NADH + (2E)-Hexadecenoyl-[acp] => NAD + hexadecanoyl-acp | cytosol | 1.3.1.9 | EGBHEG_01665 or EGBHEG_01720 | -
Hexadecanoyl-[acyl-carrier protein:malonyl-CoA C-acyltransferase(decarboxylating, oxoacyl- and enoyl-reducing and thioester-hydrolysing) | H+ + NADPH + (2E)-Hexadecenoyl-[acp] => NADP + hexadecanoyl-acp | cytosol | 2.3.1.86, 2.3.1.85 | EGBHEG_01720 or EGBHEG_12445 or EGBHEG_18890 | -
trans hexadecenoyl-[acp] reductase | H+ + NADH + (2E)-Hexadecenoyl-[acp] => NAD + Palmitoyl-ACP | cytosol | 1.3.1.9 | EGBHEG_01665 | -
trans hexadecenoyl-[acp] reductase (NADPH, B-specific) | H+ + NADPH + (2E)-Hexadecenoyl-[acp] <=> NADP + Palmitoyl-ACP | cytosol | 1.3.1.10, 1.3.1.104, 1.3.1.39 | EGBHEG_12445 or EGBHEG_18890 | -
(3R)-3-Hydroxybutanoyl-[acyl-carrier-protein] hydro-lyase | (R)-3-Hydroxyoctanoyl-[acyl-carrier protein] => H2O + (2E)-Octenoyl-[acp] | cytosol | 2.3.1.86 | EGBHEG_01720 or EGBHEG_18905 | -
Octanoyl-[acyl-carrier protein]:malonyl-CoA C-acyltransferase(decarboxylating, oxoacyl- and enoyl-reducing) | H+ + NADH + (2E)-Octenoyl-[acp] => NAD + Octanoyl-ACP | cytosol | 1.3.1.9 | EGBHEG_01665 or EGBHEG_01720 | -
Octanoyl-[acyl-carrier protein]:malonyl-[acyl-carrier-protein] C-acyltransferase (decarboxylating) | H+ + Octanoyl-ACP + Malonyl-acyl-carrierprotein- => CO2 + 3-oxodecanoyl-acp + ACP | cytosol | 2.3.1.179, 2.3.1.41 | EGBHEG_01720 or EGBHEG_11405 or EGBHEG_18875 or EGBHEG_18895 or EGBHEG_25505 or EGBHEG_25510 or EGBHEG_25580 | -
(3R)-3-Hydroxydecanoyl-[acyl-carrier-protein]:NADP+ oxidoreductase | H+ + NADPH + 3-oxodecanoyl-acp => NADP + (R)-3-Hydroxydecanoyl-[acyl-carrier protein] | cytosol | 2.3.1.86 | EGBHEG_01720 or EGBHEG_12445 or EGBHEG_14800 | -
(3R)-3-Hydroxybutanoyl-[acyl-carrier-protein] hydro-lyase | (R)-3-Hydroxydecanoyl-[acyl-carrier protein] <=> H2O + (2E)-Decenoyl-[acp] | cytosol | 2.3.1.86 | EGBHEG_01720 or EGBHEG_18905 | -
Decanoyl-[acyl-carrier protein]:malonyl-CoA C-acyltransferase(decarboxylating, oxoacyl- and enoyl-reducing) | H+ + NADH + (2E)-Decenoyl-[acp] => NAD + Decanoyl-ACP | cytosol | 1.3.1.9 | EGBHEG_01665 or EGBHEG_01720 | -
Decanoyl-[acyl-carrier protein]:malonyl-[acyl-carrier-protein] C-acyltransferase (decarboxylating) | H+ + Decanoyl-ACP + Malonyl-acyl-carrierprotein- => CO2 + 3-oxododecanoyl-acp + ACP | cytosol | 2.3.1.179, 2.3.1.41 | EGBHEG_01720 or EGBHEG_11405 or EGBHEG_18875 or EGBHEG_18895 or EGBHEG_25505 or EGBHEG_25510 or EGBHEG_25580 | -
(3R)-3-Hydroxydodecanoyl-[acyl-carrier-protein]:NADP+ oxidoreductase | NADP + D-3-Hydroxydodecanoyl-[acp] <=> H+ + NADPH + 3-oxododecanoyl-acp | cytosol | 2.3.1.86 | EGBHEG_01720 or EGBHEG_12445 or EGBHEG_14800 | -
fatty-acyl-ACP hydrolase | H2O + Decanoyl-ACP => H+ + ACP + Decanoate | cytosol | 3.1.2.14 | - | -
Decanoyl-[acyl-carrier protein]:malonyl-CoA C-acyltransferase(decarboxylating, oxoacyl- and enoyl-reducing and thioester-hydrolysing) | H+ + NADPH + (2E)-Decenoyl-[acp] => NADP + Decanoyl-ACP | cytosol | 2.3.1.86, 2.3.1.85 | EGBHEG_01720 or EGBHEG_12445 or EGBHEG_18890 | -
fatty-acyl-ACP hydrolase | H2O + Octanoyl-ACP => H+ + ACP + octanoate | cytosol | 3.1.2.14 | - | -
Octanoyl-[acyl-carrier protein]:malonyl-CoA C-acyltransferase(decarboxylating, oxoacyl- and enoyl-reducing and thioester-hydrolysing) | H+ + NADPH + (2E)-Octenoyl-[acp] => NADP + Octanoyl-ACP | cytosol | 2.3.1.86, 2.3.1.85 | EGBHEG_01720 or EGBHEG_12445 or EGBHEG_18890 | -
(3R)-3-Hydroxypalmitoyl-[acyl-carrier-protein] hydro-lyase | HMA <=> H2O + (2E)-Tetradecenoyl-[acp] | cytosol | 2.3.1.86 | EGBHEG_01720 or EGBHEG_18905 | -
Tetradecanoyl-[acyl-carrier protein]:malonyl-CoA C-acyltransferase(decarboxylating, oxoacyl- and enoyl-reducing) | H+ + NADH + (2E)-Tetradecenoyl-[acp] => NAD + Myristoyl-ACP | cytosol | 1.3.1.9 | EGBHEG_01665 or EGBHEG_01720 | -
Tetradecanoyl-[acyl-carrier protein]:malonyl-[acyl-carrier-protein] C-acyltransferase (decarboxylating) | H+ + Myristoyl-ACP + Malonyl-acyl-carrierprotein- => CO2 + 3-oxohexadecanoyl-acp + ACP | cytosol | 2.3.1.179, 2.3.1.41 | EGBHEG_01720 or EGBHEG_11405 or EGBHEG_18875 or EGBHEG_18895 or EGBHEG_25505 or EGBHEG_25510 or EGBHEG_25580 | -
(3R)-3-Hydroxypalmitoyl-[acyl-carrier-protein]:NADP+ oxidoreductase | NADP + R-3-hydroxypalmitoyl-acyl-carrierprotein- <=> H+ + NADPH + 3-oxohexadecanoyl-acp | cytosol | 2.3.1.86 | EGBHEG_01720 or EGBHEG_12445 or EGBHEG_14800 | -
fatty-acyl-ACP hydrolase | H2O + Myristoyl-ACP => H+ + ACP + Myristic acid | cytosol | 3.1.2.14 | - | -
Tetradecanoyl-[acyl-carrier protein]:malonyl-CoA C-acyltransferase(decarboxylating, oxoacyl- and enoyl-reducing and thioester-hydrolysing) | H+ + NADPH + (2E)-Tetradecenoyl-[acp] => NADP + Myristoyl-ACP | cytosol | 2.3.1.86, 2.3.1.85 | EGBHEG_01720 or EGBHEG_12445 or EGBHEG_18890 | -
(3R)-3-Hydroxybutanoyl-[acyl-carrier protein]:NADP+ oxidoreductase | NADP + (R)-3-Hydroxybutanoyl-[acyl-carrier protein] <=> H+ + NADPH + Acetoacetyl-ACP | cytosol | 2.3.1.86 | EGBHEG_01720 or EGBHEG_12445 or EGBHEG_14800 | -
Acyl-[acyl-carrier-protein]:malonyl-[acyl-carrier-protein] C-acyltransferase (decarboxylating) | H+ + Malonyl-acyl-carrierprotein- + Acetyl-ACP => CO2 + Acetoacetyl-ACP + ACP | cytosol | 2.3.1.179, 2.3.1.41 | EGBHEG_01720 or EGBHEG_11405 or EGBHEG_18875 or EGBHEG_18895 or EGBHEG_25505 or EGBHEG_25510 or EGBHEG_25580 | -
Dodecanoyl-[acyl-carrier protein]: malonyl-CoA C-acyltransferase(decarboxylating, oxoacyl- and enoyl-reducing and thioester-hydrolysing) | H+ + NADPH + (2E)-Dodecenoyl-[acp] => NADP + Dodecanoyl-ACP | cytosol | 2.3.1.86, 2.3.1.85 | EGBHEG_01720 or EGBHEG_12445 or EGBHEG_18890 | -
acyl-[acyl-carrier-protein]:NAD+ oxidoreductase | H+ + NADH + trans-2,3-Dehydroacyl-[acyl-carrier protein] => NAD + Acyl-[acyl-carrier protein] | cytosol | 1.3.1.9 | EGBHEG_01665 | -
Acyl-[acyl-carrier protein]:NADP+ oxidoreductase (A-specific) | H+ + NADPH + trans-2,3-Dehydroacyl-[acyl-carrier protein] => NADP + Acyl-[acyl-carrier protein] | cytosol | 1.3.1.10, 1.3.1.104, 1.3.1.39 | EGBHEG_12445 or EGBHEG_18890 | -
(3R)-3-Hydroxypalmitoyl-[acyl-carrier protein] hydro-lyase | R-3-hydroxypalmitoyl-acyl-carrierprotein- <=> H2O + 2-Hexadecenoyl-[acyl-carrier protein] | cytosol | 4.2.1.59, 4.2.1.58, 4.2.1.60, 4.2.1.61 | EGBHEG_18905 | -
rxn07579 | H+ + NADH + (2E)-Octadecenoyl-[acp] => NAD + Stearoyl-[acyl-carrier protein] | cytosol | 1.3.1.9 | EGBHEG_01665 | -
RXN-9548 | H2O + Stearoyl-[acyl-carrier protein] => H+ + ACP + ocdca | cytosol | 3.1.2.14 | - | -
3-oxoacyl-[acyl-carrier-protein] reductase (n-C12:1) | H+ + NADPH + 3-oxo-cis-dodec-5-enoyl-[acyl-carrier protein] <=> NADP + (R)-3-hydroxy-cis-dodec-5-enoyl-[acyl-carrier protein] | cytosol | 1.1.1.100 | EGBHEG_12445 or EGBHEG_14800 | -
3-hydroxyacyl-[acyl-carrier-protein] dehydratase (n-C12:1) | (R)-3-hydroxy-cis-dodec-5-enoyl-[acyl-carrier protein] => H2O + trans-3-cis-5-dodecenoyl-[acyl-carrier protein] | cytosol | 4.2.1.59, 4.2.1.58, 4.2.1.60, 4.2.1.61 | EGBHEG_18905 | -
enoyl-[acyl-carrier-protein] reductase (NADH) (n-C12:1) | H+ + NADH + trans-3-cis-5-dodecenoyl-[acyl-carrier protein] <=> NAD + cis-dodec-5-enoyl-[acyl-carrier protein] | cytosol | 1.3.1.9 | EGBHEG_01665 | -
enoyl-[acyl-carrier-protein] reductase (NADPH) (n-C12:1) | H+ + NADPH + trans-3-cis-5-dodecenoyl-[acyl-carrier protein] <=> NADP + cis-dodec-5-enoyl-[acyl-carrier protein] | cytosol | 1.3.1.104, 1.3.1.10 | EGBHEG_12445 or EGBHEG_18890 | -
3-oxoacyl-[acyl-carrier-protein] reductase (n-C14:1) | H+ + NADPH + 3-oxo-cis-myristol-7-eoyl-[acyl-carrier protein] <=> NADP + (R)-3-hydroxy-cis-myristol-7-eoyl-[acyl-carrier protein] | cytosol | 1.1.1.100 | EGBHEG_12445 or EGBHEG_14800 | -
3-hydroxyacyl-[acyl-carrier-protein] dehydratase (n-C14:1) | (R)-3-hydroxy-cis-myristol-7-eoyl-[acyl-carrier protein] => H2O + trans-3-cis-7-myristoleoyl-[acyl-carrier protein] | cytosol | 4.2.1.59, 4.2.1.58, 4.2.1.60, 4.2.1.61 | EGBHEG_18905 | -
enoyl-[acyl-carrier-protein] reductase (NADH) (n-C14:1) | H+ + NADH + trans-3-cis-7-myristoleoyl-[acyl-carrier protein] <=> NAD + Tetradecenoyl-ACP | cytosol | 1.3.1.9 | EGBHEG_01665 | -
enoyl-[acyl-carrier-protein] reductase (NADPH) (n-C14:1) | H+ + NADPH + trans-3-cis-7-myristoleoyl-[acyl-carrier protein] <=> NADP + Tetradecenoyl-ACP | cytosol | 1.3.1.104, 1.3.1.10 | EGBHEG_12445 or EGBHEG_18890 | -
3-oxoacyl-[acyl-carrier-protein] reductase (n-C16:1) | H+ + NADPH + 3-oxo-cis-palm-9-eoyl-[acyl-carrier protein] <=> NADP + (R)-3-hydroxy-cis-palm-9-eoyl-[acyl-carrier protein] | cytosol | 1.1.1.100 | EGBHEG_12445 or EGBHEG_14800 | -
3-hydroxyacyl-[acyl-carrier-protein] dehydratase (n-C16:1) | (R)-3-hydroxy-cis-palm-9-eoyl-[acyl-carrier protein] => H2O + trans-3-cis-9-palmitoleoyl-[acyl-carrier protein] | cytosol | 4.2.1.59, 4.2.1.58, 4.2.1.60, 4.2.1.61 | EGBHEG_18905 | -
enoyl-[acyl-carrier-protein] reductase (NADH) (n-C16:1) | H+ + NADH + trans-3-cis-9-palmitoleoyl-[acyl-carrier protein] <=> NAD + Hexadecenoyl-ACP | cytosol | 1.3.1.9 | EGBHEG_01665 | -
enoyl-[acyl-carrier-protein] reductase (NADPH) (n-C16:1) | H+ + NADPH + trans-3-cis-9-palmitoleoyl-[acyl-carrier protein] <=> NADP + Hexadecenoyl-ACP | cytosol | 1.3.1.104, 1.3.1.10 | EGBHEG_12445 or EGBHEG_18890 | -
3-oxoacyl-[acyl-carrier-protein] reductase (n-C18:0) | H+ + NADPH + 3-Oxooctadecanoyl-[acyl-carrier protein] <=> NADP + R-3-Hydroxyoctadecanoyl-acyl-carrierprotein- | cytosol | 1.1.1.100 | EGBHEG_12445 or EGBHEG_14800 | -
3-hydroxyacyl-[acyl-carrier-protein] dehydratase (n-C18:0) | R-3-Hydroxyoctadecanoyl-acyl-carrierprotein- => H2O + trans-octadec-2-enoyl-[acyl-carrier protein] | cytosol | 4.2.1.59, 4.2.1.58, 4.2.1.60, 4.2.1.61 | EGBHEG_18905 | -
3-oxoacyl-[acyl-carrier-protein] reductase (n-C18:1) | H+ + NADPH + 3-oxo-cis-vacc-11-enoyl-[acyl-carrier protein] <=> NADP + (R)-3-hydroxy-cis-vacc-11-enoyl-[acyl-carrier protein] | cytosol | 1.1.1.100 | EGBHEG_12445 or EGBHEG_14800 | -
3-hydroxyacyl-[acyl-carrier-protein] dehydratase (n-C18:1) | (R)-3-hydroxy-cis-vacc-11-enoyl-[acyl-carrier protein] => H2O + trans-3-cis-11-vacceoyl-[acyl-carrier protein] | cytosol | 4.2.1.59, 4.2.1.58, 4.2.1.60, 4.2.1.61 | EGBHEG_18905 | -
enoyl-[acyl-carrier-protein] reductase (NADH) (n-C18:1) | H+ + NADH + trans-3-cis-11-vacceoyl-[acyl-carrier protein] <=> NAD + Octadecenoyl-ACP | cytosol | 1.3.1.9 | EGBHEG_01665 | -
enoyl-[acyl-carrier-protein] reductase (NADPH) (n-C18:1) | H+ + NADPH + trans-3-cis-11-vacceoyl-[acyl-carrier protein] <=> NADP + Octadecenoyl-ACP | cytosol | 1.3.1.104, 1.3.1.10 | EGBHEG_12445 or EGBHEG_18890 | -
fatty-acyl-ACP hydrolase | H2O + Octadecanoyl-ACP => H+ + ACP + ocdca | cytosol | 3.1.2.14 | - | -